One subsystem of Path2Models BMID000000140383, a genome-scale metabolic model of Pseudomonas syringae pv. tomato (strain DC3000): 1 reaction and 1 gene.
The model assigns no subsystems; reactions are grouped by the KEGG pathway of their KEGG reaction, so a group may be only a fragment of its pathway. Arrows are two-way because the pipeline did not curate directions.

1. R03966, EC 5.3.2.-, 5.3.2.6
   (3E)-2-oxohex-3-enedioate <=> (3E)-2-oxohex-3-enedioate  (intracellular)
   Genes: PSPTO_RS22075

Subsystem: Dioxin degradation